1496.3128.PATRIC.KEGGprot.bhi (csbl/cdifficile_diet_interactions): Fatty Acid Degradation
Organism: an organism or community that the file does not name
8 reactions and 17 genes.
The model file names no subsystems; reactions are grouped by the subsystem or pathway that their identifiers have in BiGG, VMH, KEGG or MetaCyc, so a group may be only a fragment of its pathway.
Gene identifiers with a prefix, such as pfu:PF0075, appear to be sequence matches in KEGG and can belong to other species.

1. primary_alcohol:NAD+ oxidoreductase (rxn05871_c), EC 1.1.1.1, 1.1.1.71
   1-Alcohol + NAD <=> RCHO + NADH + H+  (cytosol)
   Genes: pfu:PF0075 or pdc:CDIF630_03291 or cdc:CD196_2753 or cdc:CD196_0353 or toc:Toce_0214

2. Aldehyde:NAD+ oxidoreductase (rxn15053_c), EC 1.2.1.3, 1.2.1.5
   H2O + NAD + RCHO <=> Fatty acid + NADH + 2 H+  (cytosol)
   Genes: cdc:CD196_2070

3. Butanoyl-CoA:oxygen 2-oxidoreductase (rxn31412_c), EC 1.3.3.6, 1.3.8.1, 1.3.99.-
   FAD + Butyryl-CoA <=> Crotonyl-CoA + FADH2  (cytosol)
   Genes: psyt:DSAG12_01122 or fnu:FN1424 or ctc:CTC_01387 or nth:Nther_1881 or cdc:CD196_0931 or acac:EYQ97_00785

4. Probable Enoyl-Coa Hydratase/Isomerase (rxn34630_c), EC 4.2.1.-, 4.2.1.17, 4.2.1.55
   Crotonyl-CoA + H2O <=> (S)-3-Hydroxybutyryl-CoA  (cytosol)
   Genes: pdc:CDIF630_00919 or cdc:CD196_0934

5. Lauroyl-CoA:(acceptor) 2,3-oxidoreductase (rxn31441_c), EC 1.3.3.6, 1.3.99.-, 1.3.99.13
   (2E)-Dodecenoyl-CoA + FADH2 => Lauroyl-CoA + FAD  (cytosol)
   Genes: psyt:DSAG12_01122

6. Octanoyl-CoA:oxygen 2-oxidoreductase (rxn31439_c), EC 1.3.3.6, 1.3.99.-, 1.3.99.13
   (2E)-Octenoyl-CoA + FADH2 => Octanoyl-CoA + FAD  (cytosol)
   Genes: psyt:DSAG12_01122

7. Decanoyl-CoA:(acceptor) 2,3-oxidoreductase (rxn31451_c), EC 1.3.3.6, 1.3.99.-, 1.3.99.13
   (2E)-Decenoyl-CoA + FADH2 => Decanoyl-CoA + FAD  (cytosol)
   Genes: psyt:DSAG12_01122

8. Acetyl-Coa C-Acyltransferase, Putative / 3-Ketoacyl-Coa Thiolase, Putative (rxn31210_c), EC 2.3.1.9
   2 Acetyl-CoA <=> CoA + Acetoacetyl-CoA  (cytosol)
   Genes: cdc:CD196_2517 or cdc:CD196_2758 or cdf:CD630_10590

Genes: pdc:CDIF630_00919, cdc:CD196_0934, pfu:PF0075, pdc:CDIF630_03291, cdc:CD196_2753, cdc:CD196_0353, toc:Toce_0214, psyt:DSAG12_01122, fnu:FN1424, ctc:CTC_01387, nth:Nther_1881, cdc:CD196_0931, acac:EYQ97_00785, cdc:CD196_2070, cdc:CD196_2517, cdc:CD196_2758, cdf:CD630_10590